model1 (rafaefarrukh/BSc_Thesis): Transport (part 1 of 2)
Organism: an organism or community that the file does not name
161 reactions and 197 genes.
The model file names no subsystems; reactions are grouped by the subsystem or pathway that their identifiers have in BiGG, VMH, KEGG or MetaCyc, so a group may be only a fragment of its pathway.

1. 2  hydroxymethyl phenol transport inout via proton symport (2HXMPt6)
   2 Hydroxymethyl phenol [extracellular space] + H+ [extracellular space] <-> 2 Hydroxymethyl phenol [cytosol] + H+ [cytosol]

2. 2 Phosphoglycolate transport inout via proton symport (2PGLYCt6)
   2-Phosphoglycolate [extracellular space] + H+ [extracellular space] <-> 2-Phosphoglycolate [cytosol] + H+ [cytosol]

3. 3  AMP transport inout via proton symport (3AMPt6)
   3 AMP [extracellular space] + H+ [extracellular space] -> 3 AMP [cytosol] + H+ [cytosol]

4. 3  CMP transport in via proton symport (3CMPt6)
   3 CMP [extracellular space] + H+ [extracellular space] -> 3 CMP [cytosol] + H+ [cytosol]

5. 3GMP transport via diffusion (extracellular to cytoplasm) (3GMPtex_1)
   Guanosine 3 phosphate [extracellular space] <-> Guanosine 3 phosphate [cytosol]

6. 3  UMP transport in via proton symport (3UMPt6)
   3 UMP [extracellular space] + H+ [extracellular space] -> 3 UMP [cytosol] + H+ [cytosol]

7. MNXR68734 (4HBAt)
   4-Hydroxy-benzyl alcohol [extracellular space] <-> 4-Hydroxy-benzyl alcohol [cytosol]

8. Trans-4-Hydroxy-L-proline transport (transport mechanism unknown - evidence from biolog data) (4HPRO_LT_Et)
   Trans 4 Hydroxy L proline [extracellular space] <-> Trans 4 Hydroxy L proline [cytosol]

9. L arabinitol transport via passive diffusion (ABTt_1)
   L Arabinitol [extracellular space] <-> L Arabinitol [cytosol]

10. N-Acetyl-D-glucosamine transport via PEP:Pyr PTS (ACGApts)
   N-Acetyl-D-glucosamine [extracellular space] + Phosphoenolpyruvate [cytosol] -> N-Acetyl-D-glucosamine 6-phosphate [cytosol] + Pyruvate [cytosol]
   Genes: MPDKNC_00676 or (MPDKNC_00676 and MPDKNC_01426) or (MPDKNC_01825 and MPDKNC_01826 and MPDKNC_00676 and MPDKNC_01426)

11. Galactose transport via PTS (GALpts)
   D-Galactose [extracellular space] + Phosphoenolpyruvate [cytosol] <-> D-Galactose 6-phosphate [cytosol] + Pyruvate [cytosol]
   Genes: MPDKNC_01825 and MPDKNC_01826

12. Dipeptide transport via ABC system ala-gln (ALAGLNtr)
   Ala-Gln [extracellular space] + ATP [cytosol] + H2O [cytosol] -> ADP [cytosol] + Ala-Gln [cytosol] + H+ [cytosol] + Phosphate [cytosol]
   Genes: MPDKNC_03286

13. Dipeptide transport via ABC system ala-gly (ALAGLYtr)
   L-alanylglycine [extracellular space] + ATP [cytosol] + H2O [cytosol] -> ADP [cytosol] + L-alanylglycine [cytosol] + H+ [cytosol] + Phosphate [cytosol]
   Genes: MPDKNC_03286

14. Dipeptide transport via ABC system ala-his (ALAHIStr)
   Ala-His [extracellular space] + ATP [cytosol] + H2O [cytosol] -> ADP [cytosol] + Ala-His [cytosol] + H+ [cytosol] + Phosphate [cytosol]
   Genes: MPDKNC_03286

15. Dipeptide transport via ABC system ala-leu (ALALEUt)
   Ala-Leu [extracellular space] + ATP [cytosol] + H2O [cytosol] -> ADP [cytosol] + Ala-Leu [cytosol] + H+ [cytosol] + Phosphate [cytosol]
   Genes: MPDKNC_03286

16. Dipeptide transport via ABC system ala-thr (ALATHRtr)
   Ala-L-Thr-L [extracellular space] + ATP [cytosol] + H2O [cytosol] -> ADP [cytosol] + Ala-L-Thr-L [cytosol] + H+ [cytosol] + Phosphate [cytosol]
   Genes: MPDKNC_03286

17. L-alanine transport via ABC system (ALAabc)
   L-Alanine [extracellular space] + ATP [cytosol] + H2O [cytosol] -> ADP [cytosol] + L-Alanine [cytosol] + H+ [cytosol] + Phosphate [cytosol]
   Genes: MPDKNC_02632 or MPDKNC_02822 or MPDKNC_02892 or MPDKNC_02893 or (MPDKNC_03139 and MPDKNC_03710)

18. Arbutin transport via PEPPyr PTS (ARBTpts)
   Arbutin [extracellular space] + Phosphoenolpyruvate [cytosol] -> Arbutin 6-phosphate [cytosol] + Pyruvate [cytosol]
   Genes: (MPDKNC_01825 and MPDKNC_01826) or (MPDKNC_01825 and MPDKNC_01826 and MPDKNC_04421)

19. L-arabinose transport via ABC system (ARBabc), EC 3.6.3.17
   L-Arabinose [extracellular space] + ATP [cytosol] + H2O [cytosol] -> ADP [cytosol] + L-Arabinose [cytosol] + H+ [cytosol] + Phosphate [cytosol]
   Genes: MPDKNC_03858 or (MPDKNC_03859 and MPDKNC_03858 and MPDKNC_03952)

20. L-arabinose transport via proton symport (ARBt2r)
   L-Arabinose [extracellular space] + H+ [extracellular space] -> L-Arabinose [cytosol] + H+ [cytosol]
   Genes: MPDKNC_03953

21. L-aspartate transport via ABC system (ASPabc), EC 3.6.3.21
   L-Aspartate [extracellular space] + ATP [cytosol] + H2O [cytosol] -> ADP [cytosol] + L-Aspartate [cytosol] + H+ [cytosol] + Phosphate [cytosol]
   Genes: MPDKNC_02632 or MPDKNC_02822 or MPDKNC_03138 or MPDKNC_03139 or (MPDKNC_03710 and MPDKNC_04394)

22. L aspartate reversible transport via proton symport (ASPt2r)
   L-Aspartate [extracellular space] + H+ [extracellular space] -> L-Aspartate [cytosol] + H+ [cytosol]
   Genes: MPDKNC_01595

23. Beta Alanine transport in via proton symport (BALAt2r)
   Beta-Alanine [extracellular space] + H+ [extracellular space] -> Beta-Alanine [cytosol] + H+ [cytosol]
   Genes: MPDKNC_02245

24. Biotin ABC transporter (BTNt)
   ATP [cytosol] + Biotin [extracellular space] + H2O [cytosol] -> ADP [cytosol] + Biotin [cytosol] + H+ [cytosol] + Phosphate [cytosol]
   Genes: MPDKNC_00186 and MPDKNC_00187 and MPDKNC_00188 and MPDKNC_04385

25. Cadmium transport out via ABC system (CD2abc1), EC 3.6.3.3, 3.6.3.46
   ATP [cytosol] + Cadmium [cytosol] + H2O [cytosol] -> ADP [cytosol] + Cadmium [extracellular space] + H+ [cytosol] + Phosphate [cytosol]
   Genes: MPDKNC_00683 or MPDKNC_01198

26. Cadminum transport out via antiport (CD2t4)
   Cadmium [cytosol] + H+ [extracellular space] + Potassium [extracellular space] -> Cadmium [extracellular space] + H+ [cytosol] + Potassium [cytosol]
   Genes: MPDKNC_03642

27. Potassium transport via uniport (facilitated diffusion) (Kt1)
   Potassium [extracellular space] <-> Potassium [cytosol]
   Genes: MPDKNC_03419

28. Cellobiose transport via ATP transporter (CELLBabc)
   ATP [cytosol] + Cellobiose [extracellular space] + H2O [cytosol] -> ADP [cytosol] + Cellobiose [cytosol] + H+ [cytosol] + Phosphate [cytosol]
   Genes: MPDKNC_00387

29. Choline transport via ABC system (CHLabc)
   ATP [cytosol] + Choline [extracellular space] + H2O [cytosol] -> ADP [cytosol] + Choline [cytosol] + H+ [cytosol] + Phosphate [cytosol]
   Genes: MPDKNC_00536 or MPDKNC_01307 or MPDKNC_03618 or (MPDKNC_00536 and MPDKNC_03619)

30. Chromate transport out via proton antiport (CRO4t3)
   Chromate [cytosol] + H+ [extracellular space] -> Chromate [extracellular space] + H+ [cytosol]
   Genes: MPDKNC_03759 or MPDKNC_03760

31. L-cysteine transport via ABC system (CYSabc), EC 3.6.3.21
   ATP [cytosol] + L-Cysteine [extracellular space] + H2O [cytosol] -> ADP [cytosol] + L-Cysteine [cytosol] + H+ [cytosol] + Phosphate [cytosol]
   Genes: MPDKNC_02632 or MPDKNC_02822 or MPDKNC_03139 or MPDKNC_03710

32. Cytidine transport in via proton symport (CYTDt2)
   Cytidine [extracellular space] + H+ [extracellular space] -> Cytidine [cytosol] + H+ [cytosol]
   Genes: MPDKNC_01785

33. Major Facilitator(MFS) TCDB:2.A.1.14.6 (Clt)
   Chloride [extracellular space] <-> Chloride [cytosol]

34. Copper export via ATPase (Cut1), EC 3.6.3.4
   ATP [cytosol] + Copper [cytosol] + H2O [cytosol] -> ADP [cytosol] + Copper [extracellular space] + H+ [cytosol] + Phosphate [cytosol]
   Genes: MPDKNC_01210 or (MPDKNC_01210 and MPDKNC_01211)

35. D-alanine transport via proton symport (DALAt2r)
   D-Alanine [extracellular space] + H+ [extracellular space] -> D-Alanine [cytosol] + H+ [cytosol]
   Genes: MPDKNC_00491 or MPDKNC_00873 or MPDKNC_01372 or MPDKNC_02358 or MPDKNC_04406

36. Dipeptide transport via ABC system  ala asp (DIPEPabc1)
   Ala L asp L [extracellular space] + ATP [cytosol] + H2O [cytosol] -> ADP [cytosol] + Ala L asp L [cytosol] + H+ [cytosol] + Phosphate [cytosol]
   Genes: MPDKNC_02290 or (MPDKNC_02291 and MPDKNC_02292 and MPDKNC_02293 and MPDKNC_03286)

37. Dipeptide transport via ABC system  gly glu (DIPEPabc10)
   ATP [cytosol] + Gly glu L [extracellular space] + H2O [cytosol] -> ADP [cytosol] + Gly glu L [cytosol] + H+ [cytosol] + Phosphate [cytosol]
   Genes: MPDKNC_02290 or (MPDKNC_02291 and MPDKNC_02292 and MPDKNC_02293 and MPDKNC_03286)

38. Dipeptide transport via ABC system  met ala (DIPEPabc12)
   ATP [cytosol] + H2O [cytosol] + Met L ala L C8H16N2O3S [extracellular space] -> ADP [cytosol] + H+ [cytosol] + Met L ala L C8H16N2O3S [cytosol] + Phosphate [cytosol]
   Genes: MPDKNC_02290 or (MPDKNC_02291 and MPDKNC_02292 and MPDKNC_02293 and MPDKNC_03286)

39. Dipeptide transport via ABC system  gly asp (DIPEPabc13)
   ATP [cytosol] + Gly asp L [extracellular space] + H2O [cytosol] -> ADP [cytosol] + Gly asp L [cytosol] + H+ [cytosol] + Phosphate [cytosol]
   Genes: MPDKNC_02290 or (MPDKNC_02291 and MPDKNC_02292 and MPDKNC_02293 and MPDKNC_03286)

40. Dipeptide transport via ABC system  gly pro L (DIPEPabc14)
   ATP [cytosol] + Gly pro L C7H12N2O3 [extracellular space] + H2O [cytosol] -> ADP [cytosol] + Gly pro L C7H12N2O3 [cytosol] + H+ [cytosol] + Phosphate [cytosol]
   Genes: MPDKNC_02290 or (MPDKNC_02291 and MPDKNC_02292 and MPDKNC_02293 and MPDKNC_03286)

41. Dipeptide transport via ABC system  cgly (DIPEPabc15)
   ATP [cytosol] + Cys Gly [extracellular space] + H2O [cytosol] -> ADP [cytosol] + Cys Gly [cytosol] + H+ [cytosol] + Phosphate [cytosol]
   Genes: MPDKNC_02290 or (MPDKNC_02291 and MPDKNC_02292 and MPDKNC_02293 and MPDKNC_03286)

42. Dipeptide transport via ABC system  ala glu (DIPEPabc3)
   Ala L glu L [extracellular space] + ATP [cytosol] + H2O [cytosol] -> ADP [cytosol] + Ala L glu L [cytosol] + H+ [cytosol] + Phosphate [cytosol]
   Genes: MPDKNC_02290 or (MPDKNC_02291 and MPDKNC_02292 and MPDKNC_02293 and MPDKNC_03286)

43. Dipeptide transport via ABC system  gly asn (DIPEPabc8)
   ATP [cytosol] + Gly asn L [extracellular space] + H2O [cytosol] -> ADP [cytosol] + Gly asn L [cytosol] + H+ [cytosol] + Phosphate [cytosol]
   Genes: MPDKNC_02290 or (MPDKNC_02291 and MPDKNC_02292 and MPDKNC_02293 and MPDKNC_03286)

44. D-serine transport via proton symport (DSERt2)
   H+ [extracellular space] + D-Serine [extracellular space] -> H+ [cytosol] + D-Serine [cytosol]
   Genes: MPDKNC_00873 or MPDKNC_01372 or MPDKNC_04406

45. Iron (II) transport via ABC system (FE2abc)
   ATP [cytosol] + Fe2+ [extracellular space] + H2O [cytosol] -> ADP [cytosol] + Fe2+ [cytosol] + H+ [cytosol] + Phosphate [cytosol]
   Genes: MPDKNC_00655 or MPDKNC_01225 or MPDKNC_01445 or MPDKNC_04458

46. Iron (III) transport via ABC system (FE3abc), EC 3.6.3.30
   ATP [cytosol] + Iron (Fe3+) [extracellular space] + H2O [cytosol] -> ADP [cytosol] + Iron (Fe3+) [cytosol] + H+ [cytosol] + Phosphate [cytosol]
   Genes: MPDKNC_00575 or MPDKNC_03710

47. Ferric iron uptake, plasma membrane (FE3t)
   Iron (Fe3+) [extracellular space] <-> Iron (Fe3+) [cytosol]
   Genes: MPDKNC_04407

48. Iron  III  dicitrate transport via ABC system (FEDCabc)
   ATP [cytosol] + 2 Citrate [extracellular space] + Iron (Fe3+) [extracellular space] + H2O [cytosol] -> ADP [cytosol] + 2 Citrate [cytosol] + Iron (Fe3+) [cytosol] + H+ [cytosol] + Phosphate [cytosol]
   Genes: MPDKNC_03527 or (MPDKNC_03528 and MPDKNC_03529 and MPDKNC_03574)

49. D-fructose transport via PEP:Pyr PTS (FRUpts)
   D-Fructose [extracellular space] + Phosphoenolpyruvate [cytosol] -> D-Fructose 1-phosphate [cytosol] + Pyruvate [cytosol]
   Genes: MPDKNC_00380 or MPDKNC_00382 or MPDKNC_01825 or (MPDKNC_00380 and MPDKNC_01826) or (MPDKNC_00382 and MPDKNC_03395) or (MPDKNC_00382 and MPDKNC_03395 and MPDKNC_01825)

50. Galactitol transport via PEP:Pyr PTS (GALTpts)
   Galactitol [extracellular space] + Phosphoenolpyruvate [cytosol] -> Galactitol 1-phosphate [cytosol] + Pyruvate [cytosol]
   Genes: MPDKNC_01825 or (MPDKNC_01825 and MPDKNC_01826)

51. D-galactose transport via ABC system (GALabc), EC 3.6.3.17
   ATP [cytosol] + D-Galactose [extracellular space] + H2O [cytosol] -> ADP [cytosol] + D-Galactose [cytosol] + H+ [cytosol] + Phosphate [cytosol]
   Genes: MPDKNC_04339

52. D-glucosamine transport via PEP:Pyr PTS (GAMpts)
   D-Glucosamine [extracellular space] + Phosphoenolpyruvate [cytosol] -> D-Glucosamine 6-phosphate [cytosol] + Pyruvate [cytosol]
   Genes: MPDKNC_00676 or MPDKNC_01342 or (MPDKNC_01825 and MPDKNC_01826) or (MPDKNC_04318 and MPDKNC_01825 and MPDKNC_01826)

53. D gluconate transport via proton symport (GLCNt2ir)
   D Gluconate [extracellular space] + H+ [extracellular space] -> D Gluconate [cytosol] + H+ [cytosol]

54. D-gluconate transport via proton symport, reversible (GLCNt2r)
   D-Gluconate [extracellular space] + H+ [extracellular space] -> D-Gluconate [cytosol] + H+ [cytosol]
   Genes: MPDKNC_03598 or MPDKNC_03947

55. D-glucose transport via ABC system (GLCabc), EC 3.6.3.17
   ATP [cytosol] + D-Glucose [extracellular space] + H2O [cytosol] -> ADP [cytosol] + D-Glucose [cytosol] + H+ [cytosol] + Phosphate [cytosol]
   Genes: MPDKNC_03952 or (MPDKNC_03953 and MPDKNC_03954 and MPDKNC_04339)

56. D-glucose transport via PEP:Pyr PTS (GLCpts)
   D-Glucose [extracellular space] + Phosphoenolpyruvate [cytosol] -> D-Glucose 6-phosphate [cytosol] + Pyruvate [cytosol]
   Genes: MPDKNC_00414 or MPDKNC_00676 or (MPDKNC_01825 and MPDKNC_00414 and MPDKNC_01826) or (MPDKNC_03326 and MPDKNC_00414 and MPDKNC_01826 and MPDKNC_04305) or (MPDKNC_03326 and MPDKNC_00414 and MPDKNC_01826 and MPDKNC_04318)

57. L-glutamine transport via ABC system (GLNabc), EC 3.6.3.21
   ATP [cytosol] + L-Glutamine [extracellular space] + H2O [cytosol] -> ADP [cytosol] + L-Glutamine [cytosol] + H+ [cytosol] + Phosphate [cytosol]
   Genes: MPDKNC_01603 or MPDKNC_01604 or MPDKNC_01605 or MPDKNC_02632 or MPDKNC_02822 or MPDKNC_03138 or (MPDKNC_03139 and MPDKNC_03574 and MPDKNC_03710)

58. L-glutamate transport via ABC system (GLUabc), EC 3.6.3.21
   ATP [cytosol] + L-Glutamate [extracellular space] + H2O [cytosol] -> ADP [cytosol] + L-Glutamate [cytosol] + H+ [cytosol] + Phosphate [cytosol]
   Genes: MPDKNC_02632 or MPDKNC_02822 or MPDKNC_03138 or MPDKNC_03139 or (MPDKNC_03710 and MPDKNC_04394)

59. L glutamate transport via proton symport  reversible (GLUt2r)
   L-Glutamate [extracellular space] + H+ [extracellular space] -> L-Glutamate [cytosol] + H+ [cytosol]
   Genes: MPDKNC_03895

60. Na+/glutamate symport (GLUt4)
   L-Glutamate [extracellular space] + Sodium [extracellular space] -> L-Glutamate [cytosol] + Sodium [cytosol]
   Genes: MPDKNC_03895

61. Glycine betaine transport via ABC system (GLYBabc)
   ATP [cytosol] + Glycine betaine [extracellular space] + H2O [cytosol] -> ADP [cytosol] + Glycine betaine [cytosol] + H+ [cytosol] + Phosphate [cytosol]
   Genes: MPDKNC_00248 or MPDKNC_00249 or (MPDKNC_00250 and MPDKNC_00536) or (MPDKNC_01307 and MPDKNC_03618 and MPDKNC_03619)

62. Glycine betaine transport via proton symport, reversible (GLYBt2r)
   Glycine betaine [extracellular space] + H+ [extracellular space] -> Glycine betaine [cytosol] + H+ [cytosol]
   Genes: MPDKNC_02338

63. Gly-Cys ABC transporters (GLYCYSabc)
   ATP [cytosol] + Gly-Cys [extracellular space] + H2O [cytosol] -> ADP [cytosol] + Gly-Cys [cytosol] + Phosphate [cytosol]
   Genes: MPDKNC_03286

64. Dipeptide transport via ABC system gly-gln (GLYGLNtr)
   ATP [cytosol] + Gly-Gln [extracellular space] + H2O [cytosol] -> ADP [cytosol] + Gly-Gln [cytosol] + H+ [cytosol] + Phosphate [cytosol]
   Genes: MPDKNC_03286

65. Tripeptide transport (GLYGLYGLNtr)
   ATP [cytosol] + Glycine-glycine-glutamine tripeptide [extracellular space] + H2O [cytosol] -> ADP [cytosol] + Glycine-glycine-glutamine tripeptide [cytosol] + H+ [cytosol] + Phosphate [cytosol]
   Genes: MPDKNC_03286

66. Gly-Leu ABC transporters (GLYLEUtr)
   ATP [cytosol] + Gly-Leu [extracellular space] + H2O [cytosol] -> ADP [cytosol] + Gly-Leu [cytosol] + Phosphate [cytosol]
   Genes: MPDKNC_03286

67. Dipeptide transport via ABC system gly-met (GLYMETtr)
   ATP [cytosol] + Gly-Met [extracellular space] + H2O [cytosol] -> ADP [cytosol] + Gly-Met [cytosol] + H+ [cytosol] + Phosphate [cytosol]
   Genes: MPDKNC_03286

68. Gly-Phe ABC transporters (GLYPHEtr)
   ATP [cytosol] + Gly-Phe [extracellular space] + H2O [cytosol] -> ADP [cytosol] + Gly-Phe [cytosol] + Phosphate [cytosol]
   Genes: MPDKNC_03286

69. Gly-Try ABC transporters (GLYTYRabc)
   ATP [cytosol] + Gly-Tyr [extracellular space] + H2O [cytosol] -> ADP [cytosol] + Gly-Tyr [cytosol] + Phosphate [cytosol]
   Genes: MPDKNC_03286

70. Glutathione transport (GTHRDt2_1)
   ATP [cytosol] + Reduced glutathione [extracellular space] + H2O [cytosol] -> ADP [cytosol] + Reduced glutathione [cytosol] + H+ [cytosol] + Phosphate [cytosol]
   Genes: MPDKNC_00387 or (MPDKNC_03138 and MPDKNC_03569) or (MPDKNC_03570 and MPDKNC_03571) or (MPDKNC_03570 and MPDKNC_03967 and MPDKNC_03571) or (MPDKNC_03570 and MPDKNC_03969 and MPDKNC_03571) or (MPDKNC_03570 and MPDKNC_03971 and MPDKNC_03571) or (MPDKNC_03570 and MPDKNC_03967 and MPDKNC_03969 and MPDKNC_03571) or (MPDKNC_03570 and MPDKNC_03967 and MPDKNC_03971 and MPDKNC_03571)

71. H2s transport (diffusion) (H2St1)
   Hydrogen sulfide [cytosol] <-> Hydrogen sulfide [extracellular space]
   Genes: none (spontaneous)

72. Hexanesulfonate transport via ABC system (HEXSabc)
   ATP [cytosol] + H2O [cytosol] + Hexanesulfonate [extracellular space] -> ADP [cytosol] + H+ [cytosol] + Hexanesulfonate [cytosol] + Phosphate [cytosol]
   Genes: MPDKNC_03337

73. Mercury transport (HGt)
   Mercury charged 2 [extracellular space] <-> Mercury charged 2 [cytosol]
   Genes: MPDKNC_01211

74. L-histidine transport via ABC system (HISabc), EC 3.6.3.21
   ATP [cytosol] + H2O [cytosol] + L-Histidine [extracellular space] -> ADP [cytosol] + H+ [cytosol] + L-Histidine [cytosol] + Phosphate [cytosol]
   Genes: MPDKNC_02632 or MPDKNC_02822 or MPDKNC_03139 or MPDKNC_03710

75. L histidine reversible transport via proton symport (HISt2r)
   H+ [extracellular space] + L-Histidine [extracellular space] -> H+ [cytosol] + L-Histidine [cytosol]
   Genes: MPDKNC_01330 or MPDKNC_02245

76. Hydroxymethl pyrimidine phosphate ABC transport (HMPPtr)
   4-Amino-5-hydroxymethyl-2-methylpyrimidine [extracellular space] + ATP [cytosol] + H2O [cytosol] -> 4-Amino-5-hydroxymethyl-2-methylpyrimidine [cytosol] + ADP [cytosol] + H+ [cytosol] + Phosphate [cytosol]
   Genes: MPDKNC_03645

77. Hydroquinone transport inout via proton symport (HQNt6)
   H+ [extracellular space] + Hydroquinone [extracellular space] <-> H+ [cytosol] + Hydroquinone [cytosol]

78. Indoleacetaldehyde transport  extracellular (ID3ACALDt)
   Indole 3 acetaldehyde [cytosol] <-> Indole 3 acetaldehyde [extracellular space]

79. L-isoleucine transport via ABC system (ILEabc)
   ATP [cytosol] + H2O [cytosol] + L-Isoleucine [extracellular space] -> ADP [cytosol] + H+ [cytosol] + L-Isoleucine [cytosol] + Phosphate [cytosol]
   Genes: MPDKNC_02632 or MPDKNC_02822 or MPDKNC_02892 or MPDKNC_02893 or (MPDKNC_03139 and MPDKNC_03710)

80. L isoleucine reversible transport via proton symport (ILEt2r)
   H+ [extracellular space] + L-Isoleucine [extracellular space] -> H+ [cytosol] + L-Isoleucine [cytosol]
   Genes: MPDKNC_01391 or MPDKNC_01662 or MPDKNC_03250

81. Inositol transport in via ABC transport (INSTabc)
   ATP [cytosol] + H2O [cytosol] + Myo-Inositol [extracellular space] -> ADP [cytosol] + H+ [cytosol] + Myo-Inositol [cytosol] + Phosphate [cytosol]
   Genes: MPDKNC_00917

82. Inositol transport in via proton symport (INSTt2)
   H+ [extracellular space] + Myo-Inositol [extracellular space] -> H+ [cytosol] + Myo-Inositol [cytosol]
   Genes: MPDKNC_03549

83. Potassium ABC transporter (Kabc), EC 3.6.3.10, 3.6.3.12
   ATP [cytosol] + H2O [cytosol] + Potassium [extracellular space] -> ADP [cytosol] + H+ [cytosol] + Potassium [cytosol] + Phosphate [cytosol]
   Genes: MPDKNC_03609 and MPDKNC_03610 and MPDKNC_03611